Reactions with no subsystem in Roseburia sp. CAG:197 (metagenomic species pangenome msp_0169) (part 2 of 3)
Subsystem of Gut microbiome atlas model msp_0169, a genome-scale metabolic model of Roseburia sp. CAG:197 (metagenomic species pangenome msp_0169). It holds 502 reactions.

reaction | equation | compartment | EC | gene rule | PMID
Lysophospholipase L1 (2-acylglycerophosphotidate, n-C14:0) (periplasm) | H2O + 1-tetradecanoyl-sn-glycerol 3-phosphate → H+ + Glycerol-3-phosphate + Myristic acid | cytosol | 3.1.1.5 | - | -
glycerol-3-phosphate acyltransferase (C16:0) | Glycerol-3-phosphate + Palmitoyl-ACP → ACP + 1-hexadecanoyl-sn-glycerol 3-phosphate | cytosol | 2.3.1.15 | - | -
1-hexadecanoyl-sn-glycerol 3-phosphate O-acyltransferase (n-C16:0) | Palmitoyl-ACP + 1-hexadecanoyl-sn-glycerol 3-phosphate → ACP + 1,2-dihexadecanoyl-sn-glycerol 3-phosphate | cytosol | 2.3.1.51 | - | -
Phosphatidate phosphatase (n-C16:0) | H2O + 1,2-dihexadecanoyl-sn-glycerol 3-phosphate → Phosphate + H+ + 1,2-Diacyl-sn-glycerol dihexadecanoyl | cytosol | 3.1.3.4 | - | -
diacylglycerol kinase (n-C16:0) | ATP + 1,2-Diacyl-sn-glycerol dihexadecanoyl → ADP + 1,2-dihexadecanoyl-sn-glycerol 3-phosphate | cytosol | 2.7.1.107 | - | -
Lysophospholipase L1 (2-acylglycerophosphotidate, n-C16:0) (periplasm) | H2O + 1-hexadecanoyl-sn-glycerol 3-phosphate → H+ + Glycerol-3-phosphate + Palmitate | cytosol | 3.1.1.5 | - | -
glycerol-3-phosphate acyltransferase (C16:1) | Glycerol-3-phosphate + Hexadecenoyl-ACP → ACP + 1-hexadec-9-enoyl-sn-glycerol 3-phosphate | cytosol | 2.3.1.15 | - | -
1-hexadec-7-enoyl-sn-glycerol 3-phosphate O-acyltransferase (n-C16:1) | Hexadecenoyl-ACP + 1-hexadec-9-enoyl-sn-glycerol 3-phosphate → ACP + 1,2-dihexadec-9-enoyl-sn-glycerol 3-phosphate | cytosol | 2.3.1.51 | - | -
Phosphatidate phosphatase (n-C16:1) | H2O + 1,2-dihexadec-9-enoyl-sn-glycerol 3-phosphate → Phosphate + H+ + 1,2-Diacyl-sn-glycerol dihexadec-9-enoyl | cytosol | 3.1.3.4 | - | -
diacylglycerol kinase (n-C16:1) | ATP + 1,2-Diacyl-sn-glycerol dihexadec-9-enoyl → ADP + 1,2-dihexadec-9-enoyl-sn-glycerol 3-phosphate | cytosol | 2.7.1.107 | - | -
Lysophospholipase L1 (2-acylglycerophosphotidate, n-C16:1) (periplasm) | H2O + 1-hexadec-9-enoyl-sn-glycerol 3-phosphate → H+ + Glycerol-3-phosphate + hexadecenoate | cytosol | 3.1.1.5 | - | -
glycerol-3-phosphate acyltransferase (C18:0) | Glycerol-3-phosphate + Octadecanoyl-ACP → ACP + 1-octadecanoyl-sn-glycerol 3-phosphate | cytosol | 2.3.1.15 | - | -
1-octadecanoyl-sn-glycerol 3-phosphate O-acyltransferase (n-C18:0) | Octadecanoyl-ACP + 1-octadecanoyl-sn-glycerol 3-phosphate → ACP + 1,2-dioctadecanoyl-sn-glycerol 3-phosphate | cytosol | 2.3.1.51 | - | -
Phosphatidate phosphatase (n-C18:0) | H2O + 1,2-dioctadecanoyl-sn-glycerol 3-phosphate → Phosphate + H+ + 1,2-Diacyl-sn-glycerol dioctadecanoyl | cytosol | 3.1.3.4 | - | -
diacylglycerol kinase (n-C18:0) | ATP + 1,2-Diacyl-sn-glycerol dioctadecanoyl → ADP + 1,2-dioctadecanoyl-sn-glycerol 3-phosphate | cytosol | 2.7.1.107 | - | -
Lysophospholipase L1 (2-acylglycerophosphotidate, n-C18:0) (periplasm) | H2O + 1-octadecanoyl-sn-glycerol 3-phosphate → H+ + Glycerol-3-phosphate + ocdca | cytosol | 3.1.1.5 | - | -
palmitoyl-glycerol-3-phosphate O-acyltransferase | Glycerol-3-phosphate + Palmitoyl-CoA → CoA + 1-hexadecanoyl-sn-glycerol 3-phosphate | cytosol | 2.3.1.15 | - | -
palmitoyl-1-acylglycerol-3-phosphate O-acyltransferase | Palmitoyl-CoA + 1-hexadecanoyl-sn-glycerol 3-phosphate → CoA + 1,2-dihexadecanoyl-sn-glycerol 3-phosphate | cytosol | 2.3.1.51 | - | -
isoheptadecanoyl-glycerol-3-phosphate O-acyltransferase | Glycerol-3-phosphate + fa11coa → CoA + 1-isoheptadecanoyl-sn-glycerol 3-phosphate | cytosol | 2.3.1.15 | - | -
isoheptadecanoyl-1-acylglycerol-3-phosphate O-acyltransferase | fa11coa + 1-isoheptadecanoyl-sn-glycerol 3-phosphate → CoA + 1,2-diisoheptadecanoyl-sn-glycerol 3-phosphate | cytosol | 2.3.1.51 | - | -
isoheptadecanoyl-phosphatidic acid phosphatase | H2O + 1,2-diisoheptadecanoyl-sn-glycerol 3-phosphate → Phosphate + H+ + 1,2-Diisoheptadecanoyl-sn-glycerol | cytosol | 3.1.3.4 | - | -
isoheptadecanoyl-Diacylglycerol kinase | ATP + 1,2-Diisoheptadecanoyl-sn-glycerol → ADP + 1,2-diisoheptadecanoyl-sn-glycerol 3-phosphate | cytosol | 2.7.1.107 | - | -
anteisoheptadecanoyl-glycerol-3-phosphate O-acyltransferase | Glycerol-3-phosphate + fa12coa → CoA + 1-anteisoheptadecanoyl-sn-glycerol 3-phosphate | cytosol | 2.3.1.15 | - | -
anteisoheptadecanoyl-1-acylglycerol-3-phosphate O-acyltransferase | fa12coa + 1-anteisoheptadecanoyl-sn-glycerol 3-phosphate → CoA + 1,2-dianteisoheptadecanoyl-sn-glycerol 3-phosphate | cytosol | 2.3.1.51 | - | -
anteisoheptadecanoyl-phosphatidic acid phosphatase | H2O + 1,2-dianteisoheptadecanoyl-sn-glycerol 3-phosphate → Phosphate + H+ + 1,2-Dianteisoheptadecanoyl-sn-glycerol | cytosol | 3.1.3.4 | - | -
anteisoheptadecanoyl-Diacylglycerol kinase | ATP + 1,2-Dianteisoheptadecanoyl-sn-glycerol → ADP + 1,2-dianteisoheptadecanoyl-sn-glycerol 3-phosphate | cytosol | 2.7.1.107 | - | -
isotetradecanoyl-glycerol-3-phosphate O-acyltransferase | Glycerol-3-phosphate + fa1coa → CoA + 1-isotetradecanoyl-sn-glycerol 3-phosphate | cytosol | 2.3.1.15 | - | -
isotetradecanoyl-1-acylglycerol-3-phosphate O-acyltransferase | fa1coa + 1-isotetradecanoyl-sn-glycerol 3-phosphate → CoA + 1,2-diisotetradecanoyl-sn-glycerol 3-phosphate | cytosol | 2.3.1.51 | - | -
isotetradecanoyl-phosphatidic acid phosphatase | H2O + 1,2-diisotetradecanoyl-sn-glycerol 3-phosphate → Phosphate + H+ + 1,2-Diisotetradecanoyl-sn-glycerol | cytosol | 3.1.3.4 | - | -
isotetradecanoyl-Diacylglycerol kinase | ATP + 1,2-Diisotetradecanoyl-sn-glycerol → ADP + 1,2-diisotetradecanoyl-sn-glycerol 3-phosphate | cytosol | 2.7.1.107 | - | -
isopentadecanoyl-glycerol-3-phosphate O-acyltransferase | Glycerol-3-phosphate + fa3coa → CoA + 1-isopentadecanoyl-sn-glycerol 3-phosphate | cytosol | 2.3.1.15 | - | -
isopentadecanoyl-1-acylglycerol-3-phosphate O-acyltransferase | fa3coa + 1-isopentadecanoyl-sn-glycerol 3-phosphate → CoA + 1,2-diisopentadecanoyl-sn-glycerol 3-phosphate | cytosol | 2.3.1.51 | - | -
isopentadecanoyl-phosphatidic acid phosphatase | H2O + 1,2-diisopentadecanoyl-sn-glycerol 3-phosphate → Phosphate + H+ + 1,2-Diisopentadecanoyl-sn-glycerol | cytosol | 3.1.3.4 | - | -
isopentadecanoyl-Diacylglycerol kinase | ATP + 1,2-Diisopentadecanoyl-sn-glycerol → ADP + 1,2-diisopentadecanoyl-sn-glycerol 3-phosphate | cytosol | 2.7.1.107 | - | -
anteisopentadecanoyl-glycerol-3-phosphate O-acyltransferase | Glycerol-3-phosphate + fa4coa → CoA + 1-anteisopentadecanoyl-sn-glycerol 3-phosphate | cytosol | 2.3.1.15 | - | -
anteisopentadecanoyl-1-acylglycerol-3-phosphate O-acyltransferase | fa4coa + 1-anteisopentadecanoyl-sn-glycerol 3-phosphate → CoA + 1,2-dianteisopentadecanoyl-sn-glycerol 3-phosphate | cytosol | 2.3.1.51 | - | -
anteisopentadecanoyl-phosphatidic acid phosphatase | H2O + 1,2-dianteisopentadecanoyl-sn-glycerol 3-phosphate → Phosphate + H+ + 1,2-Dianteisopentadecanoyl-sn-glycerol | cytosol | 3.1.3.4 | - | -
anteisopentadecanoyl-Diacylglycerol kinase | ATP + 1,2-Dianteisopentadecanoyl-sn-glycerol → ADP + 1,2-dianteisopentadecanoyl-sn-glycerol 3-phosphate | cytosol | 2.7.1.107 | - | -
isohexadecanoyl-glycerol-3-phosphate O-acyltransferase | Glycerol-3-phosphate + fa6coa → CoA + 1-isohexadecanoyl-sn-glycerol 3-phosphate | cytosol | 2.3.1.15 | - | -
isohexadecanoyl-1-acylglycerol-3-phosphate O-acyltransferase | fa6coa + 1-isohexadecanoyl-sn-glycerol 3-phosphate → CoA + 1,2-diisohexadecanoyl-sn-glycerol 3-phosphate | cytosol | 2.3.1.51 | - | -
isohexadecanoyl-phosphatidic acid phosphatase | H2O + 1,2-diisohexadecanoyl-sn-glycerol 3-phosphate → Phosphate + H+ + 1,2-Diisohexadecanoyl-sn-glycerol | cytosol | 3.1.3.4 | - | -
isohexadecanoyl-Diacylglycerol kinase | ATP + 1,2-Diisohexadecanoyl-sn-glycerol → ADP + 1,2-diisohexadecanoyl-sn-glycerol 3-phosphate | cytosol | 2.7.1.107 | - | -
fatty-acid-CoA ligase (octadecanoate transport via vectoral Co-A coupling) | ATP + CoA + H+ + ocdca → PPi + AMP + strcoa | cytosol | 6.2.1.3 | - | -
stearoyl-1-acylglycerol-3-phosphate O-acyltransferase | strcoa + 1-octadecanoyl-sn-glycerol 3-phosphate → CoA + 1,2-dioctadecanoyl-sn-glycerol 3-phosphate | cytosol | 2.3.1.51 | - | -
fatty-acid-CoA ligase (hexadecenoate transport via vectoral Co-A coupling) | ATP + CoA + H+ + hexadecenoate → PPi + AMP + Hexadecenoyl-CoA | cytosol | 6.2.1.3 | - | -
hexadecenoyl-coa cis-trans isomerization | Hexadecenoyl-CoA ⇌ (2E)-Hexadecenoyl-CoA | cytosol | 5.3.3.8 | - | -
myristoyl-1-acylglycerol-3-phosphate O-acyltransferase | Myristoyl-CoA + 1-tetradecanoyl-sn-glycerol 3-phosphate → CoA + 1,2-ditetradecanoyl-sn-glycerol 3-phosphate | cytosol | 2.3.1.51 | - | -
Phosphatidate phosphatase (n-C14:0) | H2O + 1,2-ditetradecanoyl-sn-glycerol 3-phosphate → Phosphate + H+ + 1,2-Diacyl-sn-glycerol ditetradecanoyl | cytosol | 3.1.3.4 | - | -
diacylglycerol kinase (n-C14:0) | ATP + 1,2-Diacyl-sn-glycerol ditetradecanoyl → ADP + 1,2-ditetradecanoyl-sn-glycerol 3-phosphate | cytosol | 2.7.1.107 | - | -
fatty-acid-CoA ligase (octadecenoate transport via vectoral Co-A coupling) | ATP + CoA + H+ + octadecenoate → PPi + AMP + Octadecenoyl-CoA | cytosol | 6.2.1.3 | - | -
Octadecenoyl-coa cis-trans isomerization | Octadecenoyl-CoA ⇌ (2E)-Octadecenoyl-CoA | cytosol | 5.3.3.8 | - | -
3-hydroxyacyl-CoA dehydratase (3-hydroxyoctadecanoyl-CoA) | H2O + (2E)-Octadecenoyl-CoA → (S)-3-Hydroxyoctadecanoyl-CoA | cytosol | 4.2.1.17 | - | -
Lysophospholipase L1 (2-acylglycerophosphotidate, n-C14:1) (periplasm) | H2O + 1-tetradec-7-enoyl-sn-glycerol 3-phosphate → H+ + Glycerol-3-phosphate + tetradecenoate | cytosol | 3.1.1.5 | - | -
fatty-acid-CoA ligase (tetradecenoate transport via vectoral Co-A coupling) | ATP + CoA + H+ + tetradecenoate → PPi + AMP + Tetradecenoyl-CoA | cytosol | 6.2.1.3 | - | -
tetradecenoyl-coa cis-trans isomerization | Tetradecenoyl-CoA ⇌ (2E)-Tetradecenoyl-CoA | cytosol | 5.3.3.8 | - | -
Phosphatidate phosphatase (n-C18:1) | H2O + 1,2-dioctadec-11-enoyl-sn-glycerol 3-phosphate → Phosphate + H+ + 1,2-Diacyl-sn-glycerol dioctadec-11-enoyl | cytosol | 3.1.3.4 | - | -
diacylglycerol kinase (n-C18:1) | ATP + 1,2-Diacyl-sn-glycerol dioctadec-11-enoyl → ADP + 1,2-dioctadec-11-enoyl-sn-glycerol 3-phosphate | cytosol | 2.7.1.107 | - | -
Phosphatidate phosphatase (n-C14:1) | H2O + 1,2-ditetradec-7-enoyl-sn-glycerol 3-phosphate → Phosphate + H+ + 1,2-Diacyl-sn-glycerol ditetradec-7-enoyl | cytosol | 3.1.3.4 | - | -
diacylglycerol kinase (n-C14:1) | ATP + 1,2-Diacyl-sn-glycerol ditetradec-7-enoyl → ADP + 1,2-ditetradec-7-enoyl-sn-glycerol 3-phosphate | cytosol | 2.7.1.107 | - | -
1-tetradecanoyl-sn-glycerol 3-phosphate O-acyltransferase (n-C12:0) | Dodecanoyl-ACP + 1-dodecanoyl-sn-glycerol 3-phosphate → ACP + 1,2-didodecanoyl-sn-glycerol 3-phosphate | cytosol | 2.3.1.51 | - | -
Phosphatidate phosphatase (n-C12:0) | H2O + 1,2-didodecanoyl-sn-glycerol 3-phosphate → Phosphate + H+ + 1,2-Diacyl-sn-glycerol didodecanoyl | cytosol | 3.1.3.4 | - | -
diacylglycerol kinase (n-C12:0) | ATP + 1,2-Diacyl-sn-glycerol didodecanoyl → ADP + 1,2-didodecanoyl-sn-glycerol 3-phosphate | cytosol | 2.7.1.107 | - | -
Lysophospholipase L1 (2-acylglycerophosphotidate, n-C12:0) (periplasm) | H2O + 1-dodecanoyl-sn-glycerol 3-phosphate → H+ + Glycerol-3-phosphate + ddca | cytosol | 3.1.1.5 | - | -
fatty-acid-CoA ligase (dodecanoate transport via vectoral Co-A coupling) | ATP + CoA + H+ + ddca → PPi + AMP + Lauroyl-CoA | cytosol | 6.2.1.3 | - | -
Glycerone phosphate phosphohydrolase (alkaline optimum) | H2O + Glycerone-phosphate → Phosphate + H+ + Glycerone | cytosol | 3.1.3.1 | - | -
Dethiobiotin:sulfur sulfurtransferase | 2 S + Dethiobiotin → BIOT + H2S | cytosol | 2.8.1.6 | - | -
Biotin:apo-[acetyl-CoA:carbondioxide ligase (ADP-forming)] ligase | ATP + H+ + BIOT + Apo-[acetyl-CoA carboxylase] → PPi + AMP + Holo-[acetyl-CoA carboxylase] | cytosol | 6.3.4.15 | - | -
D-Galactose:NAD+ 1-oxidoreductase | NADH + Dulcose → NAD + 3 H+ + Galactose | cytosol | 1.1.1.21 | - | -
aldose-1-epimerase | beta D-Galactose ⇌ Galactose | cytosol | 5.1.3.3 | - | -
D-Galactose:NADP+ 1-oxidoreductase | NADPH + Dulcose → NADP + 3 H+ + Galactose | cytosol | 1.1.1.21 | - | -
sn-Glycero-3-phospho-1-inositol glycerophosphohydrolase | H2O + sn-glycero-3-Phospho-1-inositol → Glycerol-3-phosphate + L-Inositol | cytosol | 3.1.4.44, 3.1.4.46 | - | -
5-Methyltetrahyfrofolate:(acceptor) oxidoreductase | 5-10-Methylenetetrahydrofolate + FADH2 ⇌ FAD + 5-Methyltetrahydrofolate | cytosol | 1.5.1.20, 1.7.99.5 | - | -
S-(5-deoxy-D-ribos-5-yl)-L-homocysteine homocysteine-lyase | H2O + S-Ribosylhomocysteine → D-Ribose + Homocysteine | cytosol | 4.4.1.21 | - | -
citrate hydro-lyase | Citrate ⇌ Isocitrate | cytosol | 4.2.1.3 | - | -
Lactose 6-phosphate galactohydrolase | H2O + Lactose-6-phosphate → Phosphate + H+ + LACT | cytosol | 3.2.1.23 | - | -
Lactose galactohydrolase | H2O + LACT → D-Glucose + Galactose | cytosol | 3.2.1.108, 3.2.1.23 | - | -
Amylomaltase (maltohexaose) | Maltose + Maltohexaose ⇌ D-Glucose + Maltoheptaose | cytosol | 2.4.1.25 | - | -
Glucokinase | ATP + D-Glucose → ADP + beta-D-Glucose 6-phosphate | cytosol | 2.7.1.2 | - | -
beta-glucosidase (methyl-alpha-D-glucoside) | H2O + alpha-Methyl-D-glucoside ⇌ D-Glucose + Methanol | cytosol | 3.2.1.21 | - | -
beta-glucosidase | H2O + beta-Methylglucoside ⇌ D-Glucose + Methanol | cytosol | 3.2.1.21 | - | -
Protein-L-glutamate-O4-methyl-ester acylhydrolase | H2O + Protein glutamate methyl ester ⇌ H+ + Methanol + Protein glutamate | cytosol | 3.1.1.61 | - | -
S-Adenosyl-L-methionine:protein-L-glutamate O-methyltransferase | S-Adenosyl-L-methionine + Protein glutamate → S-Adenosyl-homocysteine + Protein glutamate methyl ester | cytosol | 2.1.1.80 | - | -
S-Adenosyl-L-methionine:uroporphyrin-III C-methyltransferase | 2 S-Adenosyl-L-methionine + 2 H+ + Uroporphyrin III ⇌ 2 S-Adenosyl-homocysteine + Sirohydrochlorin | cytosol | 2.1.1.107 | - | -
S-adenosyl-L-methionine:cobalt-factor-II C20-methyltransferase | S-Adenosyl-L-methionine + Cobalt-precorrin 2 ⇌ S-Adenosyl-homocysteine + H+ + Cobalt-precorrin 3 | cytosol | 2.1.1.151 | - | -
uroporphyrinogen methyltransferase | 2 S-Adenosyl-L-methionine + UroporphyrinogenIII ⇌ 2 S-Adenosyl-homocysteine + 4 H+ + Sirohydrochlorin | cytosol | 2.1.1.107 | - | -
sirohydrochlorin ferrochelatase | Fe2+ + Sirohydrochlorin ⇌ 2 H+ + Siroheme | cytosol | - | - | -
Isomaltose 6-alpha-D-glucanohydrolase | H2O + Brachiose → 2 D-Glucose | cytosol | 3.2.1.10 | - | -
3-Hydroxy-2-methylpropanoate:NAD+ oxidoreductase | NADH + H+ + 3-Oxo-2-methylpropanoate → NAD + 3-Hydroxyisobutyrate | cytosol | 1.1.1.31, 1.1.1.35 | - | -
Pyrimidine-5'-nucleotide phosphoribo(deoxyribo)hydrolase | H2O + Pyrimidine 5'-nucleotide → 3 H+ + ribose-5-phosphate + Pyrimidine | cytosol | 3.2.2.10 | - | -
Purine nucleoside:orthophosphate ribosyltransferase | Phosphate + H+ + Nebularine ⇌ Purine + Ribose 1-phosphate | cytosol | 2.4.2.1 | - | -
Shikimate:NADP+ 5-oxidoreductase | NADPH + H+ + 5-Dehydroshikimate → NADP + Shikimate | cytosol | 1.1.1.25 | - | -
Lactaldehyde:NAD+ 1-oxidoreductase | NADH + H+ + 2-Oxopropanal → NAD + Lactaldehyde | cytosol | 1.1.1.21 | - | -
Propane-1,2-diol:NAD+ 1-oxidoreductase | NADPH + H+ + Lactaldehyde → NADP + 1,2-Propanediol | cytosol | 1.1.1.21 | - | -
2-Acyl-sn-glycero-3-phosphocholine acylhydrolase | H2O + 3-Lysolecithin → Carboxylic acid + H+ + Glycerophosphocholine | cytosol | 3.1.1.5 | - | -
D-O-Phosphoserine phosphohydrolase | H2O + D-O-Phosphoserine → Phosphate + H+ + D-Serine | cytosol | 3.1.3.3 | - | -
dTDPglucose 4-epimerase | dTDPglucose ⇌ dTDP-galactose | cytosol | 5.1.3.2 | - | -
2-Acetolactate methylmutase | 2-Oxo-3-hydroxyisovalerate → ALCTT | cytosol | 5.4.99.3, 1.1.1.86 | - | -
3'-Ribonucleotide phosphohydrolase | H2O + 3'-Ribonucleotide → Phosphate + H+ + Ribonucleoside | cytosol | 3.1.3.6 | - | -
(2R,3S)-2,3-dimethylmalate hydro-lyase (dimethylmaleate-forming) | (2R,3S)-2,3-Dimethylmalate ⇌ H2O + Dimethylmaleic acid | cytosol | 4.2.1.85 | - | -
3',5'-Cyclic-nucleotide 5'-nucleotidohydrolase | H2O + 3',5'-Cyclic nucleotide → Nucleoside 5'-phosphate | cytosol | 3.1.4.17 | - | -
Nucleoside-2',3'-cyclic-phosphate 3'-nucleotidohydrolase | H2O + 2',3'-Cyclic nucleotide → Nucleoside 3'-phosphate | cytosol | 3.1.4.16 | - | -
Galactosylglycerol galactohydrolase | H2O + Galactosylglycerol → Glycerol + Galactose | cytosol | 3.2.1.23 | - | -
Digalactosylceramide galactohydrolase | H2O + Digalactosylceramide → Galactose + Cerebroside | cytosol | 3.2.1.22 | - | -
N-Acetylmuramoyl-Ala amidohydrolase | H2O + N-Acetylmuramoyl-Ala ⇌ L-Alanine + N-Acetyl-D-muramoate | cytosol | 3.5.1.28 | - | -
N-Acetylmuramoyl-Ala amidohydrolase | H2O + N-Acetylmuramoyl-Ala ⇌ L-Alanine + N-Acetylmuramate | cytosol | 3.5.1.28 | - | -
Trihexosylceramide N-acetylhexosaminohydrolase | H2O + Globoside → N-Acetyl-D-chondrosamine + Trihexosylceramide | cytosol | 3.2.1.52 | - | -
3-Phospho-D-erythronate hydro-lyase | 3-Phospho-D-erythronate ⇌ H2O + Phosphoenol-4-deoxy-3-tetrulosonate | cytosol | 4.2.1.11 | - | -
(S)-4-Amino-5-oxopentanoate:NADP+ 5-oxidoreductase | NADP + Phosphate + L-Glutamate1-semialdehyde ⇌ NADPH + L-Glutamyl 1-phosphate | cytosol | 1.2.1.41 | - | -
1-(1-Alkenyl)-sn-glycero-3-phosphocholine acylhydrolase | H2O + 1-Alkenylglycerophosphocholine → H+ + Glycerophosphocholine + Alkenate | cytosol | 3.1.1.5 | - | -
ATP:L-methione S-adenosyltransferase | H2O + ATP + Selenomethionine ⇌ Phosphate + PPi + Se-Adenosylselenomethionine | cytosol | 2.5.1.6 | - | -
dTDP-6-deoxy-L-mannose:NADP+ 4-oxidoreductase | NADPH + H+ + GDP-4-oxo-L-rhamnose → NADP + GDP-L-rhamnose | cytosol | 1.1.1.133 | - | -
rxn03282 | NAD + 5beta-Cholestane-3alpha,7alpha,26-triol ⇌ NADH + H+ + 3alpha,7alpha-Dihydroxy-5beta-cholestan-26-al | cytosol | 1.1.1.1 | - | -
Undecaprenyl-diphospho-N-acetylmuramoyl-(N-acetylglucosamine)- | ATP + NH3 + Undecaprenyl-diphospho-N-acetylmuramoyl--N-acetylglucosamine-L-ala-D-glu-meso-2-6-diaminopimeloyl-D-ala-D-ala → ADP + Phosphate + H+ + Undecaprenyl-diphospho-N-acetylmuramoyl-(N-acetylglucosamine)-L-alanyl-D-glutaminyl-meso-2,6-diaminopimeloyl-D-alanyl-D-alanine | cytosol | 6.3.1.2 | - | -
Gal-beta1->3GalNAc-beta1->4Gal-beta1->4Glc-beta1->1'Cer | H2O + GA1 → Galactose + GA2 | cytosol | 3.2.1.23 | - | -
beta-D-Galactosyl-1,4-beta-D-glucosylceramide | H2O + GA2 → N-Acetyl-D-chondrosamine + LacCer | cytosol | 3.2.1.52 | - | -
Acylneuraminyl hydrolase | H2O + GQ1 → Neu5Ac + GT1b | cytosol | 3.2.1.18 | - | -
rxn03467 | H2O + GT1b → Neu5Ac + GD1b | cytosol | 3.2.1.18 | - | -
rxn03548 | trans-3-Chloro-2-propene-1-ol → 2 H+ + 3-Chloroallyl aldehyde | cytosol | 1.1.1.1 | - | -
rxn03549 | cis-3-Chloro-2-propene-1-ol → 2 H+ + 3-Chloroallyl aldehyde | cytosol | 1.1.1.1 | - | -
trans-hexaprenyltranstransferase | Isopentenyldiphosphate + all-trans-Hexaprenyl diphosphate → PPi + all-trans-Heptaprenyl diphosphate | cytosol | 2.5.1.30 | - | -
nitric oxide, NAD(P)H2:oxygen oxidoreductase | NADH + 2 O2 + 2 NO → NAD + H+ + 2 Nitrate | cytosol | 1.14.12.17 | - | -
nitric oxide, NADPH2:oxygen oxidoreductase | NADPH + 2 O2 + 2 NO → NADP + H+ + 2 Nitrate | cytosol | 1.14.12.17 | - | -
ferreirin:NADP+ oxidoreductase | NADPH + H+ + Dehydroferreirin ⇌ NADP + Ferreirin | cytosol | 1.3.1.45 | - | -
L-iditol:NAD+ 2-oxidoreductase | NADH + H+ + L-Sorbose → NAD + L-Iditol | cytosol | 1.1.1.14 | - | -
di-trans,poly-cis-decaprenyl-diphosphate:isopentenyl-diphosphate | Isopentenyldiphosphate + all trans Decaprenyl diphosphate → PPi + Bactoprenyl diphosphate | cytosol | 2.5.1.31 | - | -
murein polymerizing transglycosylase 2 (three linked units) | Undecaprenyl-diphospho-N-acetylmuramoyl--N-acetylglucosamine-L-ala-D-glu-meso-2-6-diaminopimeloyl-D-ala-D-ala + two linked disacharide pentapeptide murein units (uncrosslinked, middle of chain) ⇌ Bactoprenyl diphosphate + three linked disacharide pentapeptide murein units (uncrosslinked, middle of chain) | cytosol | - | - | -
murein crosslinking transpeptidase 1A:(A2pm->D-ala) (periplasm) | three linked disacharide pentapeptide murein units (uncrosslinked, middle of chain) ⇌ 2 D-Alanine + three disacharide linked murein units (pentapeptide crosslinked tetrapeptide (A2pm->D-ala) tetrapeptide corsslinked tetrapeptide (A2pm->D-ala)) (middle of chain) | cytosol | - | - | -
murein D,D-carboxypeptidase (murein5px4p) (periplasm) | H2O + two disacharide linked murein units, pentapeptide crosslinked tetrapeptide (A2pm->D-ala) (middle of chain) ⇌ D-Alanine + two disacharide linked murein units, tetrapeptide corsslinked tetrapeptide (A2pm->D-ala) (middle of chain) | cytosol | 3.4.16.4 | - | -
murein D,D-carboxypeptidase (murein5px4px4p) (periplasm) | H2O + three disacharide linked murein units (pentapeptide crosslinked tetrapeptide (A2pm->D-ala) tetrapeptide corsslinked tetrapeptide (A2pm->D-ala)) (middle of chain) ⇌ D-Alanine + three disacharide linked murein units (tetrapeptide crosslinked tetrapeptide (A2pm->D-ala) & tetrapeptide corsslinked tetrapeptide (A2pm->D-ala)) (middle of chain) | cytosol | 3.4.16.4 | - | -
murein D,D-carboxypeptidase (murein5p5p) (periplasm) | H2O + two linked disacharide pentapeptide murein units (uncrosslinked, middle of chain) ⇌ D-Alanine + two linked disacharide pentapeptide and tetrapeptide murein units (uncrosslinked, middle of chain) | cytosol | 3.4.16.4 | - | -
murein D,D-carboxypeptidase (murein5p4p) (periplasm) | H2O + two linked disacharide pentapeptide and tetrapeptide murein units (uncrosslinked, middle of chain) ⇌ D-Alanine + two linked disacharide tetrapeptide murein units (uncrosslinked, middle of chain) | cytosol | 3.4.16.4 | - | -
murein D,D-carboxypeptidase (murein5p3p) (periplasm) | H2O + two linked disacharide pentapeptide and tripeptide murein units (uncrosslinked, middle of chain) ⇌ D-Alanine + two linked disacharide tetrapeptide and tripeptide murein units (uncrosslinked, middle of chain) | cytosol | 3.4.16.4 | - | -
murein L,D-carboxypeptidase (murein4p4p) (periplasm) | H2O + two linked disacharide tetrapeptide murein units (uncrosslinked, middle of chain) ⇌ D-Alanine + two linked disacharide tetrapeptide and tripeptide murein units (uncrosslinked, middle of chain) | cytosol | 3.4.17.13 | - | -
murein L,D-carboxypeptidase (murein4p3p) (periplasm) | H2O + two linked disacharide tetrapeptide and tripeptide murein units (uncrosslinked, middle of chain) ⇌ D-Alanine + two linked disacharide tripeptide murein units (uncrosslinked, middle of chain) | cytosol | 3.4.17.13 | - | -
murein D,D-endopeptidase (murein5px4p) (periplasm) | H2O + two disacharide linked murein units, pentapeptide crosslinked tetrapeptide (A2pm->D-ala) (middle of chain) ⇌ two linked disacharide pentapeptide and tetrapeptide murein units (uncrosslinked, middle of chain) | cytosol | - | - | -
5'-ribonucleotide phosphohydrolase | H2O + 5'-Ribonucleotide → Phosphate + H+ + Ribonucleoside | cytosol | 3.1.3.5 | - | -
FACOAL140(ISO) | ATP + CoA + H+ + fa1 → PPi + AMP + fa1coa | cytosol | 6.2.1.3 | - | -
FACOAL150(anteiso) | ATP + CoA + H+ + fa4 → PPi + AMP + fa4coa | cytosol | 6.2.1.3 | - | -
FACOAL150(ISO) | ATP + CoA + H+ + fa3 → PPi + AMP + fa3coa | cytosol | 6.2.1.3 | - | -
FACOAL160(ISO) | ATP + CoA + H+ + fa6 → PPi + AMP + fa6coa | cytosol | 6.2.1.3 | - | -
FACOAL170(anteiso) | ATP + CoA + H+ + fa12 → PPi + AMP + fa12coa | cytosol | 6.2.1.3 | - | -
FACOAL170(ISO) | ATP + CoA + H+ + fa11 → PPi + AMP + fa11coa | cytosol | 6.2.1.3 | - | -
Chloride:hydrogen-peroxide oxidoreductase | H2O2 + 2 Cl- + 2 RH ⇌ 2 H2O + 2 RCl | cytosol | 1.11.1.10 | - | -
Acyl phosphate phosphohydrolase | H2O + Acyl phosphate → Phosphate + Carboxylic acid + 2 H+ | cytosol | 3.6.1.7 | - | -
3-Acylpyruvate acylhydrolase | H2O + 3-Acylpyruvate → Pyruvate + Carboxylic acid + H+ | cytosol | 3.7.1.5 | - | -
Secondary_alcohol:NAD+ oxidoreductase | NADH + H+ + Ketone → NAD + Secondary alcohol | cytosol | 1.1.1.1 | - | -
primary_alcohol:NADP+ oxidoreductase | NADPH + H+ + RCHO → NADP + 1-Alcohol | cytosol | 1.1.1.2, 1.1.1.71 | - | -
Orthophosphoric-monoester phosphohydrolase (alkaline optimum) | H2O + Phosphate monoester → Phosphate + Alcohol + H+ | cytosol | 3.1.3.1, 3.1.3.2 | - | -
Dethiobiotin:sulfur sulfurtransferase | 2 S-Adenosyl-L-methionine + S + Dethiobiotin → 2 L-Methionine + BIOT + 2 5'-Deoxyadenosine | cytosol | 2.8.1.6 | - | -
L-Histidinal:NAD+ oxidoreductase | 2 NADH + H+ + L-Histidine → H2O + 2 NAD + L-Histidinal | cytosol | 1.1.1.23 | - | -
2-Lysophosphatidylcholine acylhydrolase | 2 H2O + Lecithin → 2 Carboxylic acid + 2 H+ + Glycerophosphocholine | cytosol | 3.1.1.5 | - | -
(S)-2-Hydroxy-acid:oxygen 2-oxidoreductase | O2 + (S)-2-Hydroxyacid → H2O2 + 2-Oxo acid | cytosol | 1.1.3.15 | - | -
rxn05778 | NADH + NH3 + 2-Oxo acid → H2O + NAD + alpha-Amino acid | cytosol | 1.4.1.1, 1.4.1.2, 1.4.1.3, 1.4.1.4, 1.4.1.5, 1.4.1.7, 1.4.1.8, 1.4.1.9, 1.4.1.10, 1.4.1.12, 1.4.1.15, 1.4.1.19, 1.4.1.20 | - | -
rxn05779 | NADPH + NH3 + 2-Oxo acid → H2O + NADP + alpha-Amino acid | cytosol | 1.4.1.1, 1.4.1.2, 1.4.1.3, 1.4.1.4, 1.4.1.5, 1.4.1.7, 1.4.1.8, 1.4.1.9, 1.4.1.10, 1.4.1.12, 1.4.1.15, 1.4.1.19, 1.4.1.20 | - | -
2,3-Dimethylmalate pyruvate-lyase | (2R,3S)-2,3-Dimethylmalate → Pyruvate + Propionate | cytosol | 4.1.3.32 | - | -
triacylglycerol acylhydrolase | H2O + Triglyceride → Carboxylic acid + H+ + 1,2-Diacyl-sn-glycerol | cytosol | 3.1.1.3, 3.1.1.34, 3.1.1.79 | - | -
1,2-Diacyl-sn-glycerol acylhydrolase | H2O + 1,2-Diacyl-sn-glycerol → Carboxylic acid + H+ + 2-Glyceride | cytosol | 3.1.1.3 | - | -
acyl-[acyl-carrier-protein]:NAD+ oxidoreductase | NADH + H+ + trans-2,3-Dehydroacyl-[acyl-carrier protein] → NAD + Acyl-[acyl-carrier protein] | cytosol | 1.3.1.9 | - | -
NADH:ubiquinone oxidoreductase | NADH + H+ + Q → NAD + QH2 | cytosol | 1.6.5.3 | - | -
Protein glutamine amidohydrolase | H2O + Protein glutamine → NH3 + Protein glutamate | cytosol | 3.5.1.44 | - | -
rxn06285 | S-Adenosyl-L-methionine + DNA adenine → S-Adenosyl-homocysteine + H+ + DNA 6-methylaminopurine | cytosol | 2.1.1.72 | - | -
S-Adenosyl-L-methionine:DNA-cytosine N-methyltransferase | S-Adenosyl-L-methionine + DNA cytosine → S-Adenosyl-homocysteine + H+ + DNA N4-methylcytosine | cytosol | 2.1.1.113 | - | -
tRNA-uridine uracilmutase | tRNA uridine → tRNA pseudouridine | cytosol | 5.4.99.12 | - | -
alpha-L-fucoside fucohydrolase | H2O + alpha-L-Fucoside → Alcohol + L-Fucose | cytosol | 3.2.1.51 | - | -
(3R)-3-Hydroxyacyl-CoA hydro-lyase | (R)-3-Hydroxyacyl-CoA ⇌ H2O + cis-2,3-Dehydroacyl-CoA | cytosol | 4.2.1.17 | - | -
rxn06394 | H2O + GM3 → Neu5Ac + LacCer | cytosol | 3.2.1.18 | - | -
tRNA-guanine:queuine tRNA-ribosyltransferase | Base Q + tRNA guanine → H+ + Guanine + tRNA queuine | cytosol | 2.4.2.29 | - | -
UDPglucose:poly(glycerol-phosphate) alpha-D-glucosyltransferase | UDP-glucose + (Glycerophosphate)n ⇌ UDP + alpha-D-Glucosylpoly(glycerol phosphate) | cytosol | 2.4.1.52 | - | -
GDP-L-fucose:beta-D-galactosyl-R 2-fucosyltransferase | GDP-L-fucose + beta-D-Galactosyl-R ⇌ GDP + alpha-L-Fucosyl-1,2-beta-D-galactosyl-R | cytosol | 2.4.1.69 | - | -
S-(2-Hydroxyacyl)glutathione hydrolase | H2O + S-(2-Hydroxyacyl)glutathione → GSH + 2-Hydroxy carboxylate | cytosol | 3.1.2.6 | - | -
arsenate reductase | 2 GSH + 2 H+ + Arsenate ⇌ H2O + Oxidized glutathione + Arsenite | cytosol | 1.20.4.1 | - | -
glutathione:NAD+ oxidoreductase | NADH + H+ + Oxidized glutathione → NAD + 2 GSH | cytosol | 1.8.1.7 | - | -
Aminoacyl-tRNA aminoacylhydrolase | H2O + N-Substituted aminoacyl-tRNA → H+ + tRNA + N-Substituted amino acid | cytosol | 3.1.1.29 | - | -
Digalactosyl-diacylglycerol galactohydrolase | H2O + DGDG → Galactose + MGDG | cytosol | 3.2.1.22 | - | -
UDP-N-acetyl-D-glucosamine:N-acetyl-D-glucosaminyl diphosphodolichol | UDP-N-acetylglucosamine + N-Acetyl-D-glucosaminyldiphosphodolichol ⇌ UDP + Chitobiosyldiphosphodolichol | cytosol | 2.4.1.141 | - | -
rxn06760 | H2O + GD1a → Neu5Ac + GM1 | cytosol | 3.2.1.18 | - | -
D-Galactosyl-N-acetyl-D-galactosaminyl-(N-acetylneuraminyl)-D- | H2O + GM1 → Galactose + GM2 | cytosol | 3.2.1.23 | - | -